# Naphthalene degradation - Edwardsiella sp. EA181011
KEGG pathway edw00626
Organism: Edwardsiella sp. EA181011 (Prokaryotes > Bacteria > Enterobacteria > Edwardsiella)
The steps and any description are KEGG's general ones. This genome's genes are matched to them by orthology.
Only part of this genome's gene assignments is listed here.
Class: Metabolism > Xenobiotics biodegradation and metabolism

Reactions:
* 1-Hydroxymethylnaphthalene => 1-Naphthaldehyde. 1-Hydroxymethylnaphthalene + NAD+ <=> 1-Naphthaldehyde + NADH + H+ (R06917, EC 1.1.1.1). Catalysed by acetaldehyde dehydrogenase / alcohol dehydrogenase: QY76_12395; alcohol dehydrogenase: QY76_16480.
* (2-Naphthyl)methanol => 2-Naphthaldehyde. (2-Naphthyl)methanol + NAD+ <=> 2-Naphthaldehyde + NADH + H+ (R06927, EC 1.1.1.1). Catalysed by acetaldehyde dehydrogenase / alcohol dehydrogenase: QY76_12395; alcohol dehydrogenase: QY76_16480.
